Organism: Mus musculus
Category: Metabolic
Propagated by homology from PW042641

Reactions and transport:
1. NADH + Dihydroxyacetone phosphate + Hydrogen Ion => NAD + Glycerol 3-phosphate; catalyst: Glycerol-3-phosphate dehydrogenase [NAD(+)], cytoplasmic (Gpd1)
2. Isodocosanoyl-CoA + Glycerol 3-phosphate => Coenzyme A + LPA(i-22:0/0:0); catalyst: Glycerol-3-phosphate acyltransferase 1, mitochondrial (Gpam)
3. Transport: LPA(i-22:0/0:0) [Mitochondrial Outer Membrane] => LPA(i-22:0/0:0) [Endoplasmic Reticulum Membrane]
4. LPA(i-22:0/0:0) + Palmityl-CoA => Coenzyme A + PA(i-22:0/16:0); catalyst: 1-acyl-sn-glycerol-3-phosphate acyltransferase beta (Agpat2)
5. Water + PA(i-22:0/16:0) => DG(i-22:0/16:0/0:0) + Phosphate; catalyst: Phosphatidate phosphatase LPIN1 (Lpin1)
6. DG(i-22:0/16:0/0:0) + Anteisotridecanoyl-CoA => Coenzyme A + TG(i-22:0/16:0/a-13:0); catalyst: Diacylglycerol O-acyltransferase 1 (Dgat1)

Linked pathways:
Glycolysis via Dihydroxyacetone phosphate

Proteins:
Diacylglycerol O-acyltransferase 1 (Dgat1, Q9Z2A7); Glycerol-3-phosphate acyltransferase 1, mitochondrial (Gpam, Q61586); Phosphatidate phosphatase LPIN1 (Lpin1, Q91ZP3); 1-acyl-sn-glycerol-3-phosphate acyltransferase beta (Agpat2, Q8K3K7); Glycerol-3-phosphate dehydrogenase [NAD(+)], cytoplasmic (Gpd1, P13707)

Metabolites:
Anteisotridecanoyl-CoA; Coenzyme A; DG(i-22:0/16:0/0:0); Dihydroxyacetone phosphate; Glycerol 3-phosphate; Hydrogen Ion; Isodocosanoyl-CoA; LPA(i-22:0/0:0); NAD; NADH; PA(i-22:0/16:0); Palmityl-CoA; Phosphate; TG(i-22:0/16:0/a-13:0); Water

Description:
A triglyceride (TG, triacylglycerol, TAG, or triacylglyceride) is an ester derived from glycerol and three fatty acids. Triglycerides are the main constituents of body fat in humans and other animals, as well as vegetable fat. They are also present in the blood to enable the bidirectional transference of adipose fat and blood glucose from the liver, and are a major component of human skin oils (Wikipedia). De novo biosynthesis of triglycerides is also known as the phosphatidic acid pathway, and it is mainly associated with the liver and adipose tissue. All membrane-localized enzymes are coloured dark green in the image. First, dihydroxyacetone phosphate (or glycerone phosphate) from glycolysis is used by the cytosolic enzyme glycerol-3-phosphate dehydrogenase [NAD(+)] to synthesize sn-glycerol 3-phosphate. Second, the mitochondrial outer membrane enzyme glycerol-3-phosphate acyltransferase esterifies an acyl-group to the sn-1 position of sn-glycerol 3-phosphate to form 1-acyl-sn-glycerol 3-phosphate (lysophosphatidic acid or LPA). The next three steps are localized to the endoplasmic reticulum membrane. The enzyme 1-acyl-sn-glycerol-3-phosphate acyltransferase converts LPA into phosphatidic acid (1,2-diacyl-sn-glycerol 3-phosphate) by esterifying an acyl-group to the sn-2 position of the glycerol backbone. Next, magnesium-dependent phosphatidate phosphatase catalyzes the conversion of phosphatidic acid into diacylglycerol. Last, the enzyme diacylglycerol O-acyltransferase synthesizes triacylglycerol from diacylglycerol and a fatty acyl-CoA.

References:
PMID 8944226

Pathway: De Novo Triacylglycerol Biosynthesis TG(i-22:0/16:0/a-13:0) (SMP0104251, PW105291)